Photosynthesis/respiration in Synechococcus elongatus PCC 7942 = FACHB-805
Subsystem of Model_iJB785 (Doeme/ISB18), a genome-scale metabolic model of Synechococcus elongatus PCC 7942 = FACHB-805. It holds 49 reactions and 138 genes.

1. Mehler reaction (MEHLER), EC 1.6.3.2
   Oxygen + 2 H+ + 2 NADPH -> 2 H2O + 2 NADP+  (cytosol)
   Genes: Synpcc7942_1809 and Synpcc7942_1810

2. Bidirectional [NiFe] Hydrogenase (NAD_H2), EC 1.12.1.2, 1.12.1.5
   NADH + H+ <-> Hydrogen + NAD+  (cytosol)
   Genes: Synpcc7942_2552 and Synpcc7942_2553 and Synpcc7942_2554 and Synpcc7942_2555 and Synpcc7942_2556 and Synpcc7942_2557 and Synpcc7942_0278 and Synpcc7942_0279 and Synpcc7942_1373

3. Carbonic anhydrase (HCO3E_1_cx)
   H+ + HCO3- <-> H2O + CO2  (carboxysome)
   Genes: Synpcc7942_1423 and Synpcc7942_1447

4. NAD transhydrogenase (NADTRHD), EC 1.6.1.1, 1.6.1.2, 1.6.1.3
   NAD+ + NADPH <-> NADH + NADP+  (cytosol)
   Genes: Synpcc7942_1610 and Synpcc7942_1611 and Synpcc7942_1612

5. ATP synthase (thylakoid membrane) (ATPSum)
   3 Orthophosphate [cytosol] + 3 ADP [cytosol] + 13 H+ [thylakoid lumen] <-> 3 H2O [cytosol] + 10 H+ [cytosol] + 3 ATP [cytosol]
   Genes: Synpcc7942_0330 and Synpcc7942_0331 and Synpcc7942_0332 and Synpcc7942_0333 and Synpcc7942_0334 and Synpcc7942_0335 and Synpcc7942_0336 and Synpcc7942_0337 and Synpcc7942_2315 and Synpcc7942_2316

6. Catalase (CAT), EC 1.11.1.21, 1.11.1.6
   2 H2O2 -> Oxygen + 2 H2O  (cytosol)
   Genes: Synpcc7942_1656

7. NAD(P)H dehydrogenase (plastoquinone-8 & 4 protons)( Thylakoid) (NDH-1(1)um)
   5 H+ [cytosol] + Plastoquinone-9 [thylakoid membrane] + 2 Reduced ferredoxin [cytosol] -> Plastoquinol-9 [thylakoid membrane] + 2 Oxidized ferredoxin [cytosol] + 3 H+ [thylakoid lumen]
   Genes: Synpcc7942_1343 and Synpcc7942_1415 and Synpcc7942_1180 and Synpcc7942_1346 and Synpcc7942_1345 and Synpcc7942_1743 and Synpcc7942_1344 and Synpcc7942_1182 and Synpcc7942_1181 and Synpcc7942_0413 and Synpcc7942_2234 and Synpcc7942_1982 and Synpcc7942_2487 and Synpcc7942_2257 and Synpcc7942_1908 and Synpcc7942_1106 and Synpcc7942_0668 and Synpcc7942_0491 and Synpcc7942_1439 and Synpcc7942_1977

8. Photosystem I (PSIum)
   0.01 Oxygen [cytosol] + 0.99 Oxidized ferredoxin [cytosol] + Reduced plastocyanin [thylakoid lumen] + PSI reaction center P700, excited [thylakoid membrane] -> Oxidized plastocyanin [thylakoid lumen] + 0.01 O2- [cytosol] + 0.99 Reduced ferredoxin [cytosol] + PSI reaction center P700 [thylakoid membrane]
   Genes: Synpcc7942_0407 and Synpcc7942_0535 and Synpcc7942_0654 and Synpcc7942_0920 and Synpcc7942_1002 and Synpcc7942_1249 and Synpcc7942_1250 and Synpcc7942_1322 and Synpcc7942_1912a and Synpcc7942_2048 and Synpcc7942_2049 and Synpcc7942_2321 and Synpcc7942_2342 and Synpcc7942_2343 and Synpcc7942_2513

9. Ferredoxin:NADPH oxidoreductase (FNOR), EC 1.18.1.2
   H+ + NADP+ + 2 Reduced ferredoxin <-> 2 Oxidized ferredoxin + NADPH  (cytosol)
   Genes: Synpcc7942_0978

10. NAD(P)H dehydrogenase, carbon dioxide coupled (plastoquinone-8 & 4 protons)( Thylakoid) (NDH-1(4)um)
   CO2 [cytosol] + H2O [cytosol] + 4 H+ [cytosol] + Plastoquinone-9 [thylakoid membrane] + 2 Reduced ferredoxin [cytosol] -> Plastoquinol-9 [thylakoid membrane] + HCO3- [cytosol] + 2 Oxidized ferredoxin [cytosol] + 3 H+ [thylakoid lumen]
   Genes: Synpcc7942_1343 and Synpcc7942_1415 and Synpcc7942_1180 and Synpcc7942_1346 and Synpcc7942_1345 and Synpcc7942_1743 and Synpcc7942_1344 and Synpcc7942_1182 and Synpcc7942_1181 and Synpcc7942_0413 and Synpcc7942_2234 and Synpcc7942_1982 and Synpcc7942_2487 and Synpcc7942_2257 and Synpcc7942_1908 and Synpcc7942_1106 and Synpcc7942_2092 and Synpcc7942_2091 and Synpcc7942_2093 and Synpcc7942_2094

11. Succinate dehydrogenase (plastoquinone utilizing, thylakoid membrane localized) (SUCDum)
   Succinate [cytosol] + Plastoquinone-9 [thylakoid membrane] <-> Plastoquinol-9 [thylakoid membrane] + Fumarate [cytosol]
   Genes: Synpcc7942_0314 and Synpcc7942_0641 and Synpcc7942_1533

12. Cytochrome bd oxidase (plastoquinone utilizing, non-proton translocating) (CYTBD4um)
   2 Plastoquinol-9 [thylakoid membrane] + Oxygen [cytosol] + 4 H+ [cytosol] -> 2 H2O [cytosol] + 2 Plastoquinone-9 [thylakoid membrane] + 4 H+ [thylakoid lumen]
   Genes: Synpcc7942_1766 and Synpcc7942_1767

13. NADH:plastoquinone reductase (non-electrogenic) (NDHPQRum)
   NADH [cytosol] + H+ [cytosol] + Plastoquinone-9 [thylakoid membrane] -> Plastoquinol-9 [thylakoid membrane] + NAD+ [cytosol]
   Genes: Synpcc7942_0198 or Synpcc7942_0101

14. Cytb6f complex (CBFCum)
   2 Oxidized plastocyanin [thylakoid lumen] + Plastoquinol-9 [thylakoid membrane] + 2 H+ [cytosol] -> Plastoquinone-9 [thylakoid membrane] + 2 Reduced plastocyanin [thylakoid lumen] + 4 H+ [thylakoid lumen]
   Genes: Synpcc7942_0113 and Synpcc7942_0475 and Synpcc7942_0322 and Synpcc7942_0323 and Synpcc7942_1478 and Synpcc7942_0511 and Synpcc7942_1231 and Synpcc7942_1232 and Synpcc7942_1479 and Synpcc7942_2331 and Synpcc7942_2332 and Synpcc7942_2426

15. Cytochrome aa3 oxidase (plastocyanin utilizing, H+/e-:  0.9) (CYOOum)
   Oxygen [cytosol] + 7.6 H+ [cytosol] + 4 Reduced plastocyanin [thylakoid lumen] -> 4 Oxidized plastocyanin [thylakoid lumen] + 2 H2O [cytosol] + 3.6 H+ [thylakoid lumen]
   Genes: Synpcc7942_2602 and Synpcc7942_2603 and Synpcc7942_2604

16. Photosystem I charge recombination (PSICRum)
   Oxygen [cytosol] + Reduced plastocyanin [thylakoid lumen] + PSI reaction center P700, excited [thylakoid membrane] -> Oxidized plastocyanin [thylakoid lumen] + O2- [cytosol] + PSI reaction center P700 [thylakoid membrane]

17. Superoxide dismutase (SPODM), EC 1.15.1.1
   2 O2- + 2 H+ -> Oxygen + H2O2  (cytosol)
   Genes: Synpcc7942_0801

18. Photosystem I charge separation (PSICSum)
   Photosystem I excited chlorophyll A, Qy band (long wavelength) [cytosol] + PSI reaction center P700 [thylakoid membrane] -> Chlorophyll a [cytosol] + PSI reaction center P700, excited [thylakoid membrane]
   Genes: Synpcc7942_0407 and Synpcc7942_0535 and Synpcc7942_0654 and Synpcc7942_0920 and Synpcc7942_1002 and Synpcc7942_1249 and Synpcc7942_1250 and Synpcc7942_1322 and Synpcc7942_1912a and Synpcc7942_2048 and Synpcc7942_2049 and Synpcc7942_2321 and Synpcc7942_2342 and Synpcc7942_2343 and Synpcc7942_2513

19. Photon absorption (400nm-420nm) (PHOA410um)
   0.008 Zeaxanthin [cytosol] + 0.092 beta-Carotene [cytosol] + 0.9 Chlorophyll a [cytosol] + photon (400nm-420nm) [extracellular space] -> 0.9 Excited chlorophyll A, Soret band (short wavelength) [cytosol] + 0.092 Excited beta-carotene [cytosol] + 0.008 Zeaxanthin (excited) [cytosol]

20. Energy transfer (Beta carotene to ChlA Qy) (ETBCARO)
   0.75 Chlorophyll a + Excited beta-carotene -> beta-Carotene + 0.75 Photosystem I excited chlorophyll A, Qy band (long wavelength) + 0.25 Photon energy loss (heat/fluorescence)  (cytosol)

21. Photon absorption (420nm-440nm) (PHOA430um)
   0.012 Zeaxanthin [cytosol] + 0.138 beta-Carotene [cytosol] + 0.85 Chlorophyll a [cytosol] + photon (420nm-440nm) [extracellular space] -> 0.85 Excited chlorophyll A, Soret band (short wavelength) [cytosol] + 0.138 Excited beta-carotene [cytosol] + 0.012 Zeaxanthin (excited) [cytosol]

22. Energy transfer (ChlA Soret to ChlA Qy) (ETCHLAS)
   Excited chlorophyll A, Soret band (short wavelength) -> 0.65 Chlorophyll a + 0.315 Photosystem I excited chlorophyll A, Qy band (long wavelength) + 0.65 Photon energy loss (heat/fluorescence) + 0.035 Photosystem II excited chlorophyll A, Qy band (long wavelength)  (cytosol)

23. Photosystem II charge separation (PSIICSum)
   Photosystem II excited chlorophyll A, Qy band (long wavelength) [cytosol] + PSII reaction center P680 [thylakoid membrane] -> Chlorophyll a [cytosol] + PSII reaction center P680, excited [thylakoid membrane]
   Genes: (Synpcc7942_0224 and Synpcc7942_0225 and Synpcc7942_0294 and Synpcc7942_0343 and Synpcc7942_0424 and Synpcc7942_0456 and Synpcc7942_0655 and Synpcc7942_0656 and Synpcc7942_0696 and Synpcc7942_0697 and Synpcc7942_0699 and Synpcc7942_0893 and Synpcc7942_1038 and Synpcc7942_1174 and Synpcc7942_1175 and Synpcc7942_1176 and Synpcc7942_1177 and Synpcc7942_1637 and Synpcc7942_1678 and Synpcc7942_1679 and Synpcc7942_1705 and Synpcc7942_1882 and Synpcc7942_1962 and Synpcc7942_2016 and Synpcc7942_2245 and Synpcc7942_2478 and Synpcc7942_2010) or (Synpcc7942_0224 and Synpcc7942_0225 and Synpcc7942_0294 and Synpcc7942_0343 and Synpcc7942_0424 and Synpcc7942_0456 and Synpcc7942_0655 and Synpcc7942_0656 and Synpcc7942_0696 and Synpcc7942_0697 and Synpcc7942_0699 and Synpcc7942_1038 and Synpcc7942_1174 and Synpcc7942_1175 and Synpcc7942_1176 and Synpcc7942_1177 and Synpcc7942_1389 and Synpcc7942_1637 and Synpcc7942_1678 and Synpcc7942_1679 and Synpcc7942_1705 and Synpcc7942_1882 and Synpcc7942_1962 and Synpcc7942_2016 and Synpcc7942_2245 and Synpcc7942_2478 and Synpcc7942_2010)

24. Photon absorption (440nm-460nm) (PHOA450um)
   0.024 Zeaxanthin [cytosol] + 0.276 beta-Carotene [cytosol] + 0.7 Chlorophyll a [cytosol] + photon (440nm-460nm) [extracellular space] -> 0.7 Excited chlorophyll A, Soret band (short wavelength) [cytosol] + 0.276 Excited beta-carotene [cytosol] + 0.024 Zeaxanthin (excited) [cytosol]

25. Pigment de-excitation (xanthophylls) (DEXZEAX)
   Zeaxanthin (excited) -> Zeaxanthin + Photon energy loss (heat/fluorescence)  (cytosol)

26. Photon absorption (460nm-480nm) (PHOA470um)
   0.08 Zeaxanthin [cytosol] + 0.92 beta-Carotene [cytosol] + photon (460nm-480nm) [extracellular space] -> 0.92 Excited beta-carotene [cytosol] + 0.08 Zeaxanthin (excited) [cytosol]

27. Photon absorption (480-500nm) (PHOA490um)
   0.08 Zeaxanthin [cytosol] + 0.92 beta-Carotene [cytosol] + photon (480nm-500nm) [extracellular space] -> 0.92 Excited beta-carotene [cytosol] + 0.08 Zeaxanthin (excited) [cytosol]

28. Photon absorption (500nm-520nm) (PHOA510um)
   0.08 Zeaxanthin [cytosol] + 0.92 beta-Carotene [cytosol] + photon (500nm-520nm) [extracellular space] -> 0.92 Excited beta-carotene [cytosol] + 0.08 Zeaxanthin (excited) [cytosol]

29. Photon absorption (680-700nm) (PHOA690um)
   Chlorophyll a [cytosol] + photon (680nm-700nm) [extracellular space] -> 0.9 Photosystem I excited chlorophyll A, Qy band (long wavelength) [cytosol] + 0.1 Photosystem II excited chlorophyll A, Qy band (long wavelength) [cytosol]

30. State transition energy transfer (PSII ChlA Qy to PSI ChlA Qy) (STCHLPSIum)
   Photosystem II excited chlorophyll A, Qy band (long wavelength) -> 0.1 Chlorophyll a + 0.9 Photosystem I excited chlorophyll A, Qy band (long wavelength) + 0.1 Photon energy loss (heat/fluorescence)  (cytosol)

31. State transition energy transfer (Allophycocyanin to PSI ChlA Qy) (STACPSI)
   0.9 Chlorophyll a + Excited allocyanobilin (phycobilisome core) -> Allocyanobilin (phycobilisome core) + 0.9 Photosystem I excited chlorophyll A, Qy band (long wavelength) + 0.1 Photon energy loss (heat/fluorescence)  (cytosol)
   Genes: Synpcc7942_0240

32. Energy transfer (Phycocyanin to allophycocyanin) (ETCPC)
   Excited phycocyanin + Allocyanobilin (phycobilisome core) -> (3Z)-Phycocyanobilin + Excited allocyanobilin (phycobilisome core)  (cytosol)
   Genes: Synpcc7942_0325 and Synpcc7942_0326 and Synpcc7942_0327 and Synpcc7942_0328 and Synpcc7942_1047 and Synpcc7942_1048 and Synpcc7942_1052 and Synpcc7942_1053 and Synpcc7942_1055 and Synpcc7942_1049 and Synpcc7942_1050 and Synpcc7942_2030 and Synpcc7942_1051

33. Energy transfer (Allophycocyanin to PSII ChlA Qy) (ETAPCPSII)
   0.95 Chlorophyll a + Excited allocyanobilin (phycobilisome core) -> Allocyanobilin (phycobilisome core) + 0.05 Photon energy loss (heat/fluorescence) + 0.95 Photosystem II excited chlorophyll A, Qy band (long wavelength)  (cytosol)

34. Photon absorption (520nm-540nm) (PHOA530um)
   (3Z)-Phycocyanobilin [cytosol] + photon (520nm-540nm) [extracellular space] -> Excited phycocyanin [cytosol]

35. Photon absorption (540nm-560nm) (PHOA550um)
   (3Z)-Phycocyanobilin [cytosol] + photon (540nm-560nm) [extracellular space] -> Excited phycocyanin [cytosol]

36. Photon absorption (560nm-580nm) (PHOA570um)
   (3Z)-Phycocyanobilin [cytosol] + photon (560nm-580nm) [extracellular space] -> Excited phycocyanin [cytosol]

37. Photon absorption (580-600nm) (PHOA590um)
   (3Z)-Phycocyanobilin [cytosol] + photon (580nm-600nm) [extracellular space] -> Excited phycocyanin [cytosol]

38. Photon absorption (600nm-620nm) (PHOA610um)
   (3Z)-Phycocyanobilin [cytosol] + photon (600nm-620nm) [extracellular space] -> Excited phycocyanin [cytosol]

39. Photon absorption (620nm-640nm) (PHOA630um)
   (3Z)-Phycocyanobilin [cytosol] + photon (620nm-640nm) [extracellular space] -> Excited phycocyanin [cytosol]

40. Photon absorption (640nm-660nm) (PHOA650um)
   (3Z)-Phycocyanobilin [cytosol] + photon (640nm-660nm) [extracellular space] -> Excited phycocyanin [cytosol]

41. Photon absorption (660nm-680nm) (PHOA670um)
   (3Z)-Phycocyanobilin [cytosol] + photon (660nm-680nm) [extracellular space] -> Excited phycocyanin [cytosol]

42. Photosystem II (PSIIum)
   3.9996 H+ [cytosol] + 1.9998 Plastoquinone-9 [thylakoid membrane] + 2 H2O [thylakoid lumen] + 4 PSII reaction center P680, excited [thylakoid membrane] + 0.0004 PSII D1 protein [thylakoid membrane] -> 1.9998 Plastoquinol-9 [thylakoid membrane] + Oxygen [thylakoid lumen] + 4 H+ [thylakoid lumen] + 4 PSII reaction center P680 [thylakoid membrane] + 0.0004 Damaged PSII D1 protein [thylakoid membrane]
   Genes: (Synpcc7942_0224 and Synpcc7942_0225 and Synpcc7942_0294 and Synpcc7942_0343 and Synpcc7942_0424 and Synpcc7942_0456 and Synpcc7942_0655 and Synpcc7942_0656 and Synpcc7942_0696 and Synpcc7942_0697 and Synpcc7942_0699 and Synpcc7942_0893 and Synpcc7942_1038 and Synpcc7942_1174 and Synpcc7942_1175 and Synpcc7942_1176 and Synpcc7942_1177 and Synpcc7942_1637 and Synpcc7942_1678 and Synpcc7942_1679 and Synpcc7942_1705 and Synpcc7942_1882 and Synpcc7942_1962 and Synpcc7942_2016 and Synpcc7942_2245 and Synpcc7942_2478 and Synpcc7942_2010) or (Synpcc7942_0224 and Synpcc7942_0225 and Synpcc7942_0294 and Synpcc7942_0343 and Synpcc7942_0424 and Synpcc7942_0456 and Synpcc7942_0655 and Synpcc7942_0656 and Synpcc7942_0696 and Synpcc7942_0697 and Synpcc7942_0699 and Synpcc7942_1038 and Synpcc7942_1174 and Synpcc7942_1175 and Synpcc7942_1176 and Synpcc7942_1177 and Synpcc7942_1389 and Synpcc7942_1637 and Synpcc7942_1678 and Synpcc7942_1679 and Synpcc7942_1705 and Synpcc7942_1882 and Synpcc7942_1962 and Synpcc7942_2016 and Synpcc7942_2245 and Synpcc7942_2478 and Synpcc7942_2010)

43. Non-growth associated maintenance: PSII D1 protein repair (NGAM_D1um)
   720 GTP [cytosol] + 1080 H2O [cytosol] + 360 ATP [cytosol] + Damaged PSII D1 protein [thylakoid membrane] -> 720 GDP [cytosol] + 1080 Orthophosphate [cytosol] + 360 ADP [cytosol] + 1080 H+ [cytosol] + PSII D1 protein [thylakoid membrane]

44. Photosystem II charge recombination (PSIICRum)
   PSII reaction center P680, excited + 0.01 PSII D1 protein -> PSII reaction center P680 + 0.01 Damaged PSII D1 protein  (thylakoid membrane)

45. NAD(P)H dehydrogenase (plastoquinone-8 & 4 protons)( Thylakoid) (NDH-1(2)um)
   5 H+ [cytosol] + Plastoquinone-9 [thylakoid membrane] + 2 Reduced ferredoxin [cytosol] -> Plastoquinol-9 [thylakoid membrane] + 2 Oxidized ferredoxin [cytosol] + 3 H+ [thylakoid lumen]
   Genes: Synpcc7942_1343 and Synpcc7942_1415 and Synpcc7942_1180 and Synpcc7942_1346 and Synpcc7942_1345 and Synpcc7942_1743 and Synpcc7942_1344 and Synpcc7942_1182 and Synpcc7942_1181 and Synpcc7942_0413 and Synpcc7942_2234 and Synpcc7942_1982 and Synpcc7942_2487 and Synpcc7942_2257 and Synpcc7942_1908 and Synpcc7942_1106 and Synpcc7942_1977 and Synpcc7942_0668 and Synpcc7942_0491 and Synpcc7942_1976 Closed in the default model.

46. NAD(P)H dehydrogenase, carbon dioxide coupled (plastoquinone-8 & 4 protons)( Thylakoid) (NDH-1(3)um)
   CO2 [cytosol] + H2O [cytosol] + 4 H+ [cytosol] + Plastoquinone-9 [thylakoid membrane] + 2 Reduced ferredoxin [cytosol] -> Plastoquinol-9 [thylakoid membrane] + HCO3- [cytosol] + 2 Oxidized ferredoxin [cytosol] + 3 H+ [thylakoid lumen]
   Genes: Synpcc7942_1343 and Synpcc7942_1415 and Synpcc7942_1180 and Synpcc7942_1346 and Synpcc7942_1345 and Synpcc7942_1743 and Synpcc7942_1344 and Synpcc7942_1182 and Synpcc7942_1181 and Synpcc7942_0413 and Synpcc7942_2234 and Synpcc7942_1982 and Synpcc7942_2487 and Synpcc7942_2257 and Synpcc7942_1908 and Synpcc7942_1106 and Synpcc7942_0609 and Synpcc7942_0309 and Synpcc7942_0308 Closed in the default model.

47. Thioredoxin:ferredoxin reductase (TRDRf)
   Thioredoxin disulfide + 2 H+ + 2 Reduced ferredoxin -> Thioredoxin + 2 Oxidized ferredoxin  (cytosol)
   Genes: Synpcc7942_1131 and Synpcc7942_1734

48. Cytochrome bd oxidase (plastoquinone utilizing, non-proton translocating) (CYTBD4cm)
   Oxygen [cytosol] + 4 H+ [cytosol] + 2 Plastoquinol-9 [cytosolic membrane] -> 4 H+ [periplasm] + 2 H2O [cytosol] + 2 Plastoquinone-9 [cytosolic membrane]
   Genes: Synpcc7942_1766 and Synpcc7942_1767

49. NADH:plastoquinone reductase (non-electrogenic) (NDHPQRcm)
   NADH [cytosol] + H+ [cytosol] + Plastoquinone-9 [cytosolic membrane] -> Plastoquinol-9 [cytosolic membrane] + NAD+ [cytosol]
   Genes: Synpcc7942_0198 or Synpcc7942_0101

Genes: Synpcc7942_1343, Synpcc7942_1415, Synpcc7942_1180, Synpcc7942_1346, Synpcc7942_1345, Synpcc7942_1743, Synpcc7942_1344, Synpcc7942_1182, Synpcc7942_1181, Synpcc7942_0413, Synpcc7942_2234, Synpcc7942_1982, Synpcc7942_2487, Synpcc7942_2257, Synpcc7942_1908, Synpcc7942_1106, Synpcc7942_0668, Synpcc7942_0491, Synpcc7942_1439, Synpcc7942_1977, Synpcc7942_0407, Synpcc7942_0535, Synpcc7942_0654, Synpcc7942_0920, Synpcc7942_1002, Synpcc7942_1249, Synpcc7942_1250, Synpcc7942_1322, Synpcc7942_1912a, Synpcc7942_2048, Synpcc7942_2049, Synpcc7942_2321, Synpcc7942_2342, Synpcc7942_2343, Synpcc7942_2513, Synpcc7942_1809, Synpcc7942_1810, Synpcc7942_1766, Synpcc7942_1767, Synpcc7942_2602, Synpcc7942_2603, Synpcc7942_2604, Synpcc7942_0978, Synpcc7942_2552, Synpcc7942_2553, Synpcc7942_2554, Synpcc7942_2555, Synpcc7942_2556, Synpcc7942_2557, Synpcc7942_0278, Synpcc7942_0279, Synpcc7942_1373, Synpcc7942_0314, Synpcc7942_0641, Synpcc7942_1533, Synpcc7942_0198, Synpcc7942_0101, Synpcc7942_1423, Synpcc7942_1447, Synpcc7942_2092, Synpcc7942_2091, Synpcc7942_2093, Synpcc7942_2094, Synpcc7942_0801, Synpcc7942_1131, Synpcc7942_1734, Synpcc7942_1610, Synpcc7942_1611, Synpcc7942_1612, Synpcc7942_0330, Synpcc7942_0331, Synpcc7942_0332, Synpcc7942_0333, Synpcc7942_0334, Synpcc7942_0335, Synpcc7942_0336, Synpcc7942_0337, Synpcc7942_2315, Synpcc7942_2316, Synpcc7942_1656, Synpcc7942_0224, Synpcc7942_0225, Synpcc7942_0294, Synpcc7942_0343, Synpcc7942_0424, Synpcc7942_0456, Synpcc7942_0655, Synpcc7942_0656, Synpcc7942_0696, Synpcc7942_0697, Synpcc7942_0699, Synpcc7942_0893, Synpcc7942_1038, Synpcc7942_1174, Synpcc7942_1175, Synpcc7942_1176, Synpcc7942_1177, Synpcc7942_1637, Synpcc7942_1678, Synpcc7942_1679, Synpcc7942_1705, Synpcc7942_1882, Synpcc7942_1962, Synpcc7942_2016, Synpcc7942_2245, Synpcc7942_2478, Synpcc7942_2010, Synpcc7942_1389, Synpcc7942_0113, Synpcc7942_0475, Synpcc7942_0322, Synpcc7942_0323, Synpcc7942_1478, Synpcc7942_0511, Synpcc7942_1231, Synpcc7942_1232, Synpcc7942_1479, Synpcc7942_2331, Synpcc7942_2332, Synpcc7942_2426, Synpcc7942_1976, Synpcc7942_0609, Synpcc7942_0309, Synpcc7942_0308, Synpcc7942_0325, Synpcc7942_0326, Synpcc7942_0327, Synpcc7942_0328, Synpcc7942_1047, Synpcc7942_1048, Synpcc7942_1052, Synpcc7942_1053, Synpcc7942_1055, Synpcc7942_1049, Synpcc7942_1050, Synpcc7942_2030, Synpcc7942_1051, Synpcc7942_0240